# Cardiolipin Biosynthesis CL(a-13:0/a-25:0/i-15:0/i-18:0) (SMP0045108, PW046012)

Organism: Homo sapiens
Category: Disease

## Steps
1. NADH + Dihydroxyacetone phosphate + Hydrogen Ion => NAD + Glycerol 3-phosphate; enzyme: Glycerol-3-phosphate dehydrogenase [NAD(+)], cytoplasmic (GPD1)
2. Anteisotridecanoyl-CoA + Glycerol 3-phosphate => Coenzyme A + LPA(a-13:0/0:0); enzyme: Glycerol-3-phosphate acyltransferase 1, mitochondrial (GPAM)
3. Anteisopentacosanoyl-CoA + LPA(a-13:0/0:0) => Coenzyme A + PA(a-13:0/a-25:0); enzyme: 1-acyl-sn-glycerol-3-phosphate acyltransferase epsilon (AGPAT5)
4. Cytidine triphosphate + PA(a-13:0/a-25:0) => CDP-DG(a-13:0/a-25:0) + Pyrophosphate; enzyme: Phosphatidate cytidylyltransferase 2 (CDS2); EC 2.7.7.41
5. CDP-DG(a-13:0/a-25:0) + Glycerol 3-phosphate => PGP(a-13:0/a-25:0) + Cytidine monophosphate; enzyme: CDP-diacylglycerol--glycerol-3-phosphate 3-phosphatidyltransferase, mitochondrial (PGS1); EC 2.7.8.5
6. PGP(a-13:0/a-25:0) + Water => PG(a-13:0/a-25:0) + Phosphate; enzyme: Phosphatidylglycerophosphatase and protein-tyrosine phosphatase 1 (PTPMT1)
7. CDP-DG(i-15:0/i-18:0) + PG(a-13:0/a-25:0) => Cytidine monophosphate + CL(a-13:0/a-25:0/i-15:0/i-18:0); enzyme: Cardiolipin synthase (CRLS1)

## Linked pathways
Glycolysis via Dihydroxyacetone phosphate

## Proteins
Phosphatidate cytidylyltransferase 2 (CDS2, O95674); Cardiolipin synthase (CRLS1, Q9UJA2); CDP-diacylglycerol--glycerol-3-phosphate 3-phosphatidyltransferase, mitochondrial (PGS1, Q32NB8); Glycerol-3-phosphate acyltransferase 1, mitochondrial (GPAM, Q9HCL2); Glycerol-3-phosphate dehydrogenase [NAD(+)], cytoplasmic (GPD1, P21695); Phosphatidylglycerophosphatase and protein-tyrosine phosphatase 1 (PTPMT1, Q8WUK0); 1-acyl-sn-glycerol-3-phosphate acyltransferase epsilon (AGPAT5, Q9NUQ2)

## Metabolites
Anteisopentacosanoyl-CoA; Anteisotridecanoyl-CoA; CDP-DG(a-13:0/a-25:0); CDP-DG(i-15:0/i-18:0); CL(a-13:0/a-25:0/i-15:0/i-18:0); Coenzyme A; Cytidine monophosphate; Cytidine triphosphate; Dihydroxyacetone phosphate; Glycerol 3-phosphate; Hydrogen Ion; LPA(a-13:0/0:0); NAD; NADH; PA(a-13:0/a-25:0); PG(a-13:0/a-25:0); PGP(a-13:0/a-25:0); Phosphate; Pyrophosphate; Water

## Summary
Cardiolipin (CL) is an important component of the inner mitochondrial membrane where it constitutes about 20% of the total lipid composition. It is essential for the optimal function of numerous enzymes that are involved in mitochondrial energy metabolism. (Wikipedia) Cardiolipin biosynthesis occurs mainly in the mitochondria, but there also exists an alternative synthesis route for CDP-diacylglycerol that takes place in the endoplasmic reticulum. This second route may supplement this pathway. All membrane-localized enzymes are coloured dark green in the image. First, dihydroxyacetone phosphate (or glycerone phosphate) from glycolysis is used by the cytosolic enzyme glycerol-3-phosphate dehydrogenase [NAD(+)] to synthesize sn-glycerol 3-phosphate. Second, the mitochondrial outer membrane enzyme glycerol-3-phosphate acyltransferase esterifies an acyl-group to the sn-1 position of sn-glycerol 3-phosphate to form 1-acyl-sn-glycerol 3-phosphate (lysophosphatidic acid or LPA). Third, the enzyme 1-acyl-sn-glycerol-3-phosphate acyltransferase converts LPA into phosphatidic acid (PA or 1,2-diacyl-sn-glycerol 3-phosphate) by esterifying an acyl-group to the sn-2 position of the glycerol backbone. PA is then transferred to the inner mitochondrial membrane to continue cardiolipin synthesis. Fourth, magnesium-dependent phosphatidate cytidylyltransferase catalyzes the conversion of PA into CDP-diacylglycerol. Fifth, CDP-diacylglycerol--glycerol-3-phosphate 3-phosphatidyltransferase synthesizes phosphatidylglycerophosphate (PGP). Sixth, phosphatidylglycerophosphatase and protein-tyrosine phosphatase dephosphorylates PGP to form phosphatidylglycerol (PG). Last, cardiolipin synthase catalyzes the synthesis of cardiolipin by transferring a phosphatidyl group from a second CDP-diacylglycerol to PG. It requires a divalent metal cation cofactor. Newly synthesized cardiolipins undergo remodeling, a process carried out by the enzyme tafazzin. A mutated tafazzin gene disrupts this post-synthetic remodeling and causes Barth syndrome (BTHS), an X-linked human disease (PMID: 16973164). BTHS patients seem to lack acyl specificity and consequently, many potential cardiolipin species can exist (PMID: 16226238).

## References
PMID 16678169, PMID 21173190, PMID 22409430, PMID 18238778, PMID 16460752, PMID 24549054, PMID 7772607, PMID 14702039, PMID 17974005